# Metabolic pathways - Ktedonobacteria bacterium brp13 (part 8 of 8)
KEGG pathway kbb01100
Organism: Ktedonobacteria bacterium brp13 (Prokaryotes > Bacteria > Chloroflexota > unclassified Ktedonobacteria)
Genes are placed on KEGG's reference pathway by orthology. The organism may not use every step.

Further reactions
- sn-Glycerol 3-phosphate <=> Glycerol. ATP + Glycerol <=> ADP + sn-Glycerol 3-phosphate (R00847, EC 2.7.1.30). Catalysed by glycerol kinase: glpK2_1 (ccbrp13_06870), glpK2_2 (ccbrp13_35190), glpK (ccbrp13_53790).
- sn-Glycerol 3-phosphate <=> Glycerone phosphate. sn-Glycerol 3-phosphate + FAD <=> Glycerone phosphate + FADH2 (R00848, EC 1.1.5.3). Catalysed by glycerol-3-phosphate dehydrogenase: glpA_1 (ccbrp13_06890), glpA_2 (ccbrp13_11270), glpD (ccbrp13_53800).
- sn-Glycerol 3-phosphate <=> 1-Acyl-sn-glycerol 3-phosphate. Acyl phosphate + sn-Glycerol 3-phosphate <=> 1-Acyl-sn-glycerol 3-phosphate + Orthophosphate (R12241, EC 2.3.1.275). Catalysed by acyl phosphate:glycerol-3-phosphate acyltransferase: plsY2 (ccbrp13_53150).
- Acylglycerone phosphate <=> O-Alkylglycerone phosphate. Acylglycerone phosphate + Long-chain alcohol <=> O-Alkylglycerone phosphate + Long-chain acid anion (R04311, EC 2.5.1.26). Catalysed by alkyldihydroxyacetonephosphate synthase: ccbrp13_11640.
- 1,2-Diacyl-sn-glycerol <=> Phosphatidate. ATP + 1,2-Diacyl-sn-glycerol <=> ADP + Phosphatidate (R02240, EC 2.7.1.107). Catalysed by diacylglycerol kinase (ATP): ccbrp13_58830.
- 1,2-Diacyl-sn-glycerol <=> 1,2-Diacyl-3-alpha-D-glucosyl-sn-glycerol. UDP-glucose + 1,2-Diacyl-sn-glycerol <=> UDP + 1,2-Diacyl-3-alpha-D-glucosyl-sn-glycerol (R10850, EC 2.4.1.337). Catalysed by 1,2-diacylglycerol 3-alpha-glucosyltransferase: ccbrp13_49970.
- N-Acetyl-D-glucosamine 6-phosphate <=> D-Glucosamine 6-phosphate. N-Acetyl-D-glucosamine 6-phosphate + H2O <=> D-Glucosamine 6-phosphate + Acetate (R02059, EC 3.5.1.25). Catalysed by N-acetylglucosamine-6-phosphate deacetylase: ccbrp13_31670, ccbrp13_41760, nagA-2 (ccbrp13_57070).
- N-Acetyl-D-glucosamine 6-phosphate <=> N-Acetylmuramic acid 6-phosphate. (R)-Lactate + N-Acetyl-D-glucosamine 6-phosphate <=> N-Acetylmuramic acid 6-phosphate + H2O (R08555, EC 4.2.1.126). Catalysed by N-acetylmuramic acid 6-phosphate etherase: murQ (ccbrp13_41790).
- Lactosylceramide <=> Globotriaosylceramide. H2O + Globotriaosylceramide <=> D-Galactose + Lactosylceramide (R05961, EC 3.2.1.22). Catalysed by alpha-galactosidase: galA.
- CDP-diacylglycerol <=> Phosphatidylglycerophosphate. CDP-diacylglycerol + sn-Glycerol 3-phosphate <=> CMP + Phosphatidylglycerophosphate (R01801, EC 2.7.8.5). Catalysed by CDP-diacylglycerol---glycerol-3-phosphate 3-phosphatidyltransferase: ccbrp13_02500, ccbrp13_53140.
- Cardiolipin <=> Phosphatidylglycerol. 2 Phosphatidylglycerol <=> Cardiolipin + Glycerol (R07390, EC 2.7.8.-). Catalysed by cardiolipin synthase A/B: ccbrp13_06200, ccbrp13_69840.
- D-Glucose 6-phosphate <=> D-Glucose. ATP + D-Glucose <=> ADP + D-Glucose 6-phosphate (R00299, EC 2.7.1.2). Catalysed by glucokinase: glk_1, glk_2; glucokinase: ccbrp13_26470, glcK.
- D-Glucose 6-phosphate <=> D-Fructose 6-phosphate (R00771, EC 5.3.1.9). Catalysed by glucose-6-phosphate isomerase: pgi.
- D-Glucose 6-phosphate <=> 1D-myo-Inositol 3-phosphate (R07324, EC 5.5.1.4). Catalysed by myo-inositol-1-phosphate synthase: ccbrp13_37940.
- Glutathione <=> Cys-Gly. Glutathione + H2O <=> Cys-Gly + L-Glutamate (R00494, EC 3.4.19.13). Catalysed by gamma-glutamyltranspeptidase / glutathione hydrolase: ccbrp13_25570.
- Cys-Gly <=> Glycine + L-Cysteine. Cys-Gly + H2O <=> L-Cysteine + Glycine (R00899, EC 3.4.11.1, 3.4.11.2). Catalysed by leucyl aminopeptidase: pepA (ccbrp13_27380); aminopeptidase N: ccbrp13_51300.
- Glutathione <=> (5-L-Glutamyl)-L-amino acid. Glutathione + L-Amino acid <=> Cys-Gly + (5-L-Glutamyl)-L-amino acid (R01262, EC 2.3.2.2). Catalysed by gamma-glutamyltranspeptidase / glutathione hydrolase: ccbrp13_25570.
- R-S-Glutathione <=> R-S-Cysteinylglycine. R-S-Glutathione + H2O <=> R-S-Cysteinylglycine + L-Glutamate (R03916, EC 2.3.2.2). Catalysed by gamma-glutamyltranspeptidase / glutathione hydrolase: ccbrp13_25570.
- R-S-Cysteinylglycine <=> S-Substituted L-cysteine. R-S-Cysteinylglycine + H2O <=> S-Substituted L-cysteine + Glycine (R04951, EC 3.4.11.1, 3.4.11.2). Catalysed by leucyl aminopeptidase: pepA; aminopeptidase N: ccbrp13_51300.
- 4-Hydroxy-2-oxoglutarate <=> Glyoxylate. 4-Hydroxy-2-oxoglutarate <=> Pyruvate + Glyoxylate (R00470, EC 4.1.3.42). Catalysed by 2-dehydro-3-deoxyphosphogluconate aldolase / (4S)-4-hydroxy-2-oxoglutarate aldolase: ccbrp13_32100.
- L-Asparagine <=> L-Aspartate. L-Asparagine + H2O <=> L-Aspartate + Ammonia (R00485, EC 3.5.1.1). Catalysed by L-asparaginase / beta-aspartyl-peptidase: ccbrp13_45860.
- L-Asparagine <=> L-Aspartate. ATP + L-Aspartate + L-Glutamine + H2O <=> AMP + Diphosphate + L-Asparagine + L-Glutamate (R00578, EC 6.3.5.4). Catalysed by asparagine synthase (glutamine-hydrolysing): ccbrp13_07670, asnB_1 (ccbrp13_58400), asnB_2 (ccbrp13_58410).
- ITP <=> IDP. ITP + H2O <=> IDP + Orthophosphate (R00719, EC 3.6.1.73). Catalysed by inosine/xanthosine triphosphatase: ccbrp13_18710.
- ITP <=> IMP. ITP + H2O <=> IMP + Diphosphate (R00720, EC 3.6.1.66). Catalysed by XTP/dITP diphosphohydrolase: ccbrp13_24030.
- ITP <=> IDP. ATP + IDP <=> ADP + ITP (R00722, EC 2.7.4.6). Catalysed by nucleoside-diphosphate kinase: ccbrp13_66400.
- Ethanol <=> Acetaldehyde. Ethanol + NAD+ <=> Acetaldehyde + NADH + H+ (R00754, EC 1.1.1.1). Catalysed by alcohol dehydrogenase: ccbrp13_62760; S-(hydroxymethyl)glutathione dehydrogenase / alcohol dehydrogenase: ccbrp13_57130, ccbrp13_57150.
- Dolichyl phosphate D-mannose <=> GDP-mannose + Dolichyl phosphate. GDP-mannose + Dolichyl phosphate <=> GDP + Dolichyl phosphate D-mannose (R01009, EC 2.4.1.83). Catalysed by dolichol-phosphate mannosyltransferase: ccbrp13_08320, ccbrp13_34820.
- D-Ribose <=> D-Ribose 5-phosphate. ATP + D-Ribose <=> ADP + D-Ribose 5-phosphate (R01051, EC 2.7.1.15). Catalysed by ribokinase: rbsK_1 (ccbrp13_17560), rbsK_2 (ccbrp13_54360).
- ADP-ribose <=> D-Ribose 5-phosphate. ADP-ribose + H2O <=> AMP + D-Ribose 5-phosphate (R01054, EC 3.6.1.13, 3.6.1.-). Catalysed by ADP-ribose diphosphatase: ccbrp13_07810, ccbrp13_64600.
- O-Acetyl-L-homoserine <=> L-Homocysteine. O-Acetyl-L-homoserine + Hydrogen sulfide <=> L-Homocysteine + Acetate (R01287, EC 2.5.1.49). Catalysed by O-acetylhomoserine (thiol)-lyase: ccbrp13_53990.
- Acyl-[acyl-carrier protein] <=> trans-2,3-Dehydroacyl-[acyl-carrier protein]. Acyl-[acyl-carrier protein] + NADP+ <=> trans-2,3-Dehydroacyl-[acyl-carrier protein] + NADPH + H+ (R01404, EC 1.3.1.10). Catalysed by enoyl-[acyl-carrier protein] reductase I: fabI.
- D-Xylonate <=> 2-Dehydro-3-deoxy-D-xylonate. D-Xylonate <=> 2-Dehydro-3-deoxy-D-xylonate + H2O (R02429, EC 4.2.1.82). Catalysed by xylonate dehydratase: ccbrp13_37250.
- D-Xylose <=> D-Xylulose (R01432, EC 5.3.1.5). Catalysed by xylose isomerase: xylA.
- Cob(I)alamin <=> Cobamide coenzyme. ATP + Cob(I)alamin <=> Triphosphate + Cobamide coenzyme (R01492, EC 2.5.1.17). Catalysed by cob(I)alamin adenosyltransferase: ccbrp13_67740; cob(I)alamin adenosyltransferase: ccbrp13_64060.
- Deoxycytidine <=> dCMP. dCMP + H2O <=> Deoxycytidine + Orthophosphate (R01664, EC 3.1.3.5). Catalysed by 5'-nucleotidase: ccbrp13_22260.
- Pyridoxal <=> Pyridoxine. Pyridoxine + NADP+ <=> Pyridoxal + NADPH + H+ (R01708, EC 1.1.1.65). Catalysed by pyridoxine 4-dehydrogenase: ccbrp13_17840, ccbrp13_21930, ccbrp13_25040, ccbrp13_71580.
- (R)-S-Lactoylglutathione <=> (R)-Lactate. (R)-S-Lactoylglutathione + H2O <=> Glutathione + (R)-Lactate (R01736, EC 3.1.2.6). Catalysed by hydroxyacylglutathione hydrolase: ccbrp13_42580.
- O-Acetyl-L-homoserine <=> L-Homoserine. Acetyl-CoA + L-Homoserine <=> CoA + O-Acetyl-L-homoserine (R01776, EC 2.3.1.31). Catalysed by homoserine O-acetyltransferase/O-succinyltransferase: ccbrp13_17360, metX.
- O-Acetyl-L-homoserine <=> L-Homocysteine. O-Acetyl-L-homoserine + Thiosulfate + Thioredoxin + H+ <=> L-Homocysteine + Sulfite + Thioredoxin disulfide + Acetate (R02026). Catalysed by O-acetylhomoserine (thiol)-lyase: ccbrp13_53990.
- Imidazole-4-acetaldehyde <=> Imidazole-4-acetate. Imidazole-4-acetaldehyde + NAD+ + H2O <=> Imidazole-4-acetate + NADH + H+ (R04065, EC 1.2.1.3). Catalysed by aldehyde dehydrogenase (NAD+): ccbrp13_01630, dhaS.
- (S)-Lactaldehyde <=> (S)-Lactate. (S)-Lactaldehyde + NAD+ + H2O <=> (S)-Lactate + NADH + H+ (R01446, EC 1.2.1.22). Catalysed by lactaldehyde dehydrogenase / glycolaldehyde dehydrogenase: ccbrp13_57210.
- Nicotinamide-beta-riboside <=> Nicotinamide. Nicotinamide-beta-riboside + Orthophosphate <=> Nicotinamide + alpha-D-Ribose 1-phosphate (R02294, EC 2.4.2.1). Catalysed by purine-nucleoside phosphorylase: deoD.
- Nicotinamide-beta-riboside <=> Nicotinamide D-ribonucleotide. Nicotinamide D-ribonucleotide + H2O <=> Nicotinamide-beta-riboside + Orthophosphate (R02323, EC 3.1.3.5). Catalysed by 5'-nucleotidase: ccbrp13_22260.
- Nicotinamide D-ribonucleotide <=> NAD+. NAD+ + H2O <=> AMP + Nicotinamide D-ribonucleotide (R00103, EC 3.6.1.22). Catalysed by NAD+ diphosphatase: nudC.
- Nicotinamide D-ribonucleotide <=> NAD+. ATP + Nicotinamide D-ribonucleotide <=> Diphosphate + NAD+ (R00137, EC 2.7.7.18). Catalysed by nicotinate-nucleotide adenylyltransferase: nadD.
- Deoxycytidine <=> Deoxyuridine. Deoxycytidine + H2O <=> Deoxyuridine + Ammonia (R02485, EC 3.5.4.5). Catalysed by cytidine deaminase: ccbrp13_41370.
- Deoxyuridine <=> dUMP. dUMP + H2O <=> Deoxyuridine + Orthophosphate (R02102, EC 3.1.3.5). Catalysed by 5'-nucleotidase: ccbrp13_22260.
- Deoxyuridine <=> Uracil. Deoxyuridine + Orthophosphate <=> Uracil + 2-Deoxy-D-ribose 1-phosphate (R02484, EC 2.4.2.2, 2.4.2.1). Catalysed by pyrimidine-nucleoside phosphorylase: pdp; purine-nucleoside phosphorylase: deoD.
- (R)-S-Lactoylglutathione <=> Methylglyoxal. (R)-S-Lactoylglutathione <=> Glutathione + Methylglyoxal (R02530, EC 4.4.1.5). Catalysed by lactoylglutathione lyase: ccbrp13_64700.
- beta-D-Fructose 6-phosphate <=> alpha-D-Glucose 6-phosphate. alpha-D-Glucose 6-phosphate <=> beta-D-Fructose 6-phosphate (R02740, EC 5.3.1.9). Catalysed by glucose-6-phosphate isomerase: pgi.
- 2-Deoxy-D-ribose 1-phosphate <=> 2-Deoxy-D-ribose 5-phosphate (R02749, EC 5.4.2.7). Catalysed by phosphopentomutase: deoB.
- 2-Deoxy-D-ribose 5-phosphate <=> D-Glyceraldehyde 3-phosphate. 2-Deoxy-D-ribose 5-phosphate <=> D-Glyceraldehyde 3-phosphate + Acetaldehyde (R01066, EC 4.1.2.4). Catalysed by deoxyribose-phosphate aldolase: ccbrp13_01640.
- 2-Deoxy-D-ribose 5-phosphate <=> Deoxyribose. 2-Deoxy-D-ribose 5-phosphate + ADP <=> Deoxyribose + ATP (R02750, EC 2.7.1.15). Catalysed by ribokinase: rbsK_1, rbsK_2.
- 3-Oxoacyl-[acyl-carrier protein] <=> (3R)-3-Hydroxyacyl-[acyl-carrier protein]. (3R)-3-Hydroxyacyl-[acyl-carrier protein] + NADP+ <=> 3-Oxoacyl-[acyl-carrier protein] + NADPH + H+ (R02767, EC 1.1.1.100). Catalysed by 3-oxoacyl-[acyl-carrier protein] reductase: ccbrp13_10230, fabG_1, ccbrp13_17220, ccbrp13_23310, ccbrp13_45650, ccbrp13_50720, ccbrp13_55160, ccbrp13_66800, ccbrp13_67070.
- (3R)-3-Hydroxyacyl-[acyl-carrier protein] <=> trans-2,3-Dehydroacyl-[acyl-carrier protein]. (3R)-3-Hydroxyacyl-[acyl-carrier protein] <=> trans-2,3-Dehydroacyl-[acyl-carrier protein] + H2O (R10208, EC 4.2.1.59). Catalysed by 3-hydroxyacyl-[acyl-carrier-protein] dehydratase: fabZ2.
- UDP-N-acetylmuramoyl-L-alanine <=> UDP-N-acetylmuramoyl-L-alanyl-D-glutamate. ATP + UDP-N-acetylmuramoyl-L-alanine + D-Glutamate <=> ADP + Orthophosphate + UDP-N-acetylmuramoyl-L-alanyl-D-glutamate (R02783, EC 6.3.2.9). Catalysed by UDP-N-acetylmuramoylalanine--D-glutamate ligase: murD (ccbrp13_69170).
- UDP-N-acetylmuramoyl-L-alanyl-gamma-D-glutamyl-L-lysine <=> UDPMurNAc(oyl-L-Ala-D-gamma-Glu-L-Lys-D-Ala-D-Ala). ATP + UDP-N-acetylmuramoyl-L-alanyl-gamma-D-glutamyl-L-lysine + D-Alanyl-D-alanine <=> ADP + Orthophosphate + UDPMurNAc(oyl-L-Ala-D-gamma-Glu-L-Lys-D-Ala-D-Ala) (R04573, EC 6.3.2.10). Catalysed by Alr-MurF fusion protein: ccbrp13_53490; UDP-N-acetylmuramoyl-tripeptide--D-alanyl-D-alanine ligase: murF_1, murF_2.
- UDPMurNAc(oyl-L-Ala-D-gamma-Glu-L-Lys-D-Ala-D-Ala) <=> MurAc(oyl-L-Ala-D-gamma-Glu-L-Lys-D-Ala-D-Ala)-diphospho-undecaprenol. UDPMurNAc(oyl-L-Ala-D-gamma-Glu-L-Lys-D-Ala-D-Ala) + di-trans,poly-cis-Undecaprenyl phosphate <=> UMP + MurAc(oyl-L-Ala-D-gamma-Glu-L-Lys-D-Ala-D-Ala)-diphospho-undecaprenol (R05629, EC 2.7.8.13). Catalysed by phospho-N-acetylmuramoyl-pentapeptide-transferase: ccbrp13_05950, ccbrp13_64940.
- MurAc(oyl-L-Ala-D-gamma-Glu-L-Lys-D-Ala-D-Ala)-diphospho-undecaprenol <=> Undecaprenyl-diphospho-N-acetylmuramoyl-(N-acetylglucosamine)-L-alanyl-gamma-D-glutamyl-L-lysyl-D-alanyl-D-alanine. MurAc(oyl-L-Ala-D-gamma-Glu-L-Lys-D-Ala-D-Ala)-diphospho-undecaprenol + UDP-N-acetyl-alpha-D-glucosamine <=> Undecaprenyl-diphospho-N-acetylmuramoyl-(N-acetylglucosamine)-L-alanyl-gamma-D-glutamyl-L-lysyl-D-alanyl-D-alanine + UDP (R05662, EC 2.4.1.227). Catalysed by UDP-N-acetylglucosamine--N-acetylmuramyl-(pentapeptide) pyrophosphoryl-undecaprenol N-acetylglucosamine transferase: ccbrp13_51650.
- Undecaprenyl-diphospho-N-acetylmuramoyl-(N-acetylglucosamine)-L-alanyl-gamma-D-glutamyl-L-lysyl-D-alanyl-D-alanine <=> Undecaprenyl-diphospho-N-acetylmuramoyl-(N-acetylglucosamine)-L-alanyl-D-isoglutaminyl-L-lysyl-D-alanyl-D-alanine. ATP + Undecaprenyl-diphospho-N-acetylmuramoyl-(N-acetylglucosamine)-L-alanyl-gamma-D-glutamyl-L-lysyl-D-alanyl-D-alanine + Ammonia <=> ADP + Orthophosphate + Undecaprenyl-diphospho-N-acetylmuramoyl-(N-acetylglucosamine)-L-alanyl-D-isoglutaminyl-L-lysyl-D-alanyl-D-alanine (R05030, EC 6.3.5.13). Catalysed by lipid II isoglutaminyl synthase (glutamine-hydrolysing): ccbrp13_26210; lipid II isoglutaminyl synthase (glutamine-hydrolysing): ccbrp13_26200.
- XTP <=> Xanthosine 5'-phosphate. XTP + H2O <=> Xanthosine 5'-phosphate + Diphosphate (R02720, EC 3.6.1.66). Catalysed by XTP/dITP diphosphohydrolase: ccbrp13_24030.
- Pantetheine <=> Pantetheine 4'-phosphate. ATP + Pantetheine <=> ADP + Pantetheine 4'-phosphate (R02971, EC 2.7.1.33). Catalysed by type I pantothenate kinase: coaA.
- UDP-N-acetylmuramoyl-L-alanine <=> UDP-N-acetylmuramate. ATP + UDP-N-acetylmuramate + L-Alanine <=> ADP + Orthophosphate + UDP-N-acetylmuramoyl-L-alanine (R03193, EC 6.3.2.8). Catalysed by UDP-N-acetylmuramate--alanine ligase: murC (ccbrp13_51660).
- 4-Trimethylammoniobutanal <=> 4-Trimethylammoniobutanoate. 4-Trimethylammoniobutanal + NAD+ + H2O <=> 4-Trimethylammoniobutanoate + NADH + H+ (R03283, EC 1.2.1.3). Catalysed by aldehyde dehydrogenase (NAD+): ccbrp13_01630, dhaS.
- Carbamate <=> Carbamoyl phosphate. ATP + Carbamate <=> ADP + Carbamoyl phosphate (R01395, EC 6.3.5.5). Catalysed by carbamoyl-phosphate synthase large subunit: ccbrp13_54480, ccbrp13_67620; carbamoyl-phosphate synthase small subunit: carA_1, carA_2.
- L-Selenocysteine <=> L-Alanine + Hydrogen selenide. L-Selenocysteine + Reduced acceptor <=> Hydrogen selenide + L-Alanine + Acceptor (R03599, EC 4.4.1.16). Catalysed by cysteine desulfurase / selenocysteine lyase: ccbrp13_43080, ccbrp13_62960, ccbrp13_62970.
- Hydrogen selenide <=> Selenophosphoric acid. ATP + Hydrogen selenide + H2O <=> AMP + Selenophosphoric acid + Orthophosphate (R03595, EC 2.7.9.3). Catalysed by selenide, water dikinase: selD (ccbrp13_09470).
- Selenophosphoric acid <=> L-Selenocysteinyl-tRNA(Sec). L-Seryl-tRNA(Sec) + Selenophosphoric acid <=> L-Selenocysteinyl-tRNA(Sec) + Orthophosphate (R08219, EC 2.9.1.1). Catalysed by L-seryl-tRNA(Ser) seleniumtransferase: selA (ccbrp13_43990).
- 2-Dehydro-3-deoxy-L-fuconate <=> L-Fuconate. L-Fuconate <=> 2-Dehydro-3-deoxy-L-fuconate + H2O (R03688, EC 4.2.1.68). Catalysed by L-fuconate dehydratase: ccbrp13_01400.
- Glutaminyl-tRNA <=> L-Glutamyl-tRNA(Gln). Glutaminyl-tRNA + L-Glutamate + Orthophosphate + ADP <=> L-Glutamyl-tRNA(Gln) + L-Glutamine + ATP + H2O (R03905, EC 6.3.5.7). Catalysed by aspartyl-tRNA(Asn)/glutamyl-tRNA(Gln) amidotransferase subunit A: ccbrp13_43350, gatA (ccbrp13_59110); aspartyl-tRNA(Asn)/glutamyl-tRNA(Gln) amidotransferase subunit B: gatB (ccbrp13_58020); aspartyl-tRNA(Asn)/glutamyl-tRNA(Gln) amidotransferase subunit C: gatC (ccbrp13_59120).
- 3-Hydroxyisovaleryl-CoA <=> 3-Methylcrotonyl-CoA. 3-Hydroxyisovaleryl-CoA <=> 3-Methylcrotonyl-CoA + H2O (R04137, EC 4.2.1.17). Catalysed by enoyl-CoA hydratase: ccbrp13_49720.
- alpha-D-Galactosyl-(1->4)-beta-D-galactosyl-(1->4)-beta-D-glucosyl-(1<->1)-ceramide <=> Lactosylceramide. alpha-D-Galactosyl-(1->4)-beta-D-galactosyl-(1->4)-beta-D-glucosyl-(1<->1)-ceramide + H2O <=> D-Galactose + Lactosylceramide (R03618, EC 3.2.1.22). Catalysed by alpha-galactosidase: galA.
- (2S,3S)-3-Hydroxy-2-methylbutanoyl-CoA <=> 2-Methylbut-2-enoyl-CoA. (2S,3S)-3-Hydroxy-2-methylbutanoyl-CoA <=> 2-Methylbut-2-enoyl-CoA + H2O (R04204, EC 4.2.1.17). Catalysed by enoyl-CoA hydratase: ccbrp13_49720.
- 2-Methylbut-2-enoyl-CoA <=> (S)-2-Methylbutanoyl-CoA. (S)-2-Methylbutanoyl-CoA + Acceptor <=> 2-Methylbut-2-enoyl-CoA + Reduced acceptor (R03172, EC 1.3.8.1, 1.3.8.5, 1.3.8.7). Catalysed by butyryl-CoA dehydrogenase: ccbrp13_50230; acyl-CoA dehydrogenase: ccbrp13_08130; short-chain 2-methylacyl-CoA dehydrogenase: ccbrp13_27270.
- O-1-Alk-1-enyl-2-acyl-sn-glycero-3-phosphoethanolamine <=> 1-Alkenyl-2-acylglycerol. O-1-Alk-1-enyl-2-acyl-sn-glycero-3-phosphoethanolamine + H2O <=> 1-Alkenyl-2-acylglycerol + Ethanolamine phosphate (R07381, EC 3.1.4.3). Catalysed by phospholipase C: plcC.
- 3-(3-Hydroxyphenyl)propanoic acid <=> 3-(2,3-Dihydroxyphenyl)propanoate. 3-(3-Hydroxyphenyl)propanoic acid + Oxygen + NADH + H+ <=> 3-(2,3-Dihydroxyphenyl)propanoate + H2O + NAD+ (R06786, EC 1.14.13.127). Catalysed by 3-(3-hydroxy-phenyl)propionate hydroxylase: mhpA.
- Phenylpropanoate <=> cis-3-(Carboxy-ethyl)-3,5-cyclo-hexadiene-1,2-diol. Phenylpropanoate + Oxygen + NADH + H+ <=> cis-3-(Carboxy-ethyl)-3,5-cyclo-hexadiene-1,2-diol + NAD+ (R06782, EC 1.14.12.19). Catalysed by 3-phenylpropionate/trans-cinnamate dioxygenase ferredoxin component: ccbrp13_43060.
- 5-Hydroxyindoleacetaldehyde <=> 5-Hydroxyindoleacetate. 5-Hydroxyindoleacetaldehyde + NAD+ + H2O <=> 5-Hydroxyindoleacetate + H+ + NADH (R04903, EC 1.2.1.3). Catalysed by aldehyde dehydrogenase (NAD+): ccbrp13_01630, dhaS.
- 5-Hydroxykynurenamine <=> 5-Hydroxykynurenine. 5-Hydroxykynurenamine + CO2 <=> 5-Hydroxykynurenine (R04909, EC 4.1.1.28). Catalysed by aromatic-L-amino-acid/L-tryptophan decarboxylase: ccbrp13_28430.
- Se-Methyl-L-selenocysteine <=> Methaneselenol. Se-Methyl-L-selenocysteine + H2O <=> Pyruvate + Ammonia + Methaneselenol (R09366, EC 4.4.1.1). Catalysed by cystathionine gamma-lyase: metB.
- Selenohomocysteine <=> L-Selenomethionine. Selenohomocysteine + 5-Methyltetrahydropteroyltri-L-glutamate <=> L-Selenomethionine + Tetrahydropteroyltri-L-glutamate (R09365, EC 2.1.1.13, 2.1.1.14). Catalysed by 5-methyltetrahydrofolate--homocysteine methyltransferase: ccbrp13_28110; 5-methyltetrahydropteroyltriglutamate--homocysteine methyltransferase: metE; methionine synthase / methylenetetrahydrofolate reductase (NADH): metF-2.
- L-Selenomethionine <=> Methaneselenol. L-Selenomethionine + H2O <=> Methaneselenol + Ammonia + 2-Oxobutanoate (R04770, EC 4.4.1.1, 4.4.1.11). Catalysed by cystathionine gamma-lyase: metB; methionine-gamma-lyase: mdeA.
- L-Selenomethionine <=> Selenomethionyl-tRNA(Met). ATP + L-Selenomethionine + tRNA(Met) <=> AMP + Diphosphate + Selenomethionyl-tRNA(Met) (R04773, EC 6.1.1.10). Catalysed by methionyl-tRNA synthetase: metG_1 (ccbrp13_26440), metG_2 (ccbrp13_36450).
- trans-3-Chloroacrylic acid <=> trans-3-Chloroallyl aldehyde. trans-3-Chloroallyl aldehyde + H2O <=> trans-3-Chloroacrylic acid + 2 H+ (R05237, EC 1.2.1.3). Catalysed by aldehyde dehydrogenase (NAD+): ccbrp13_01630, dhaS.
- trans-3-Chloroallyl aldehyde <=> trans-3-Chloro-2-propene-1-ol. trans-3-Chloro-2-propene-1-ol + NAD+ <=> trans-3-Chloroallyl aldehyde + NADH + H+ (R05233, EC 1.1.1.1). Catalysed by alcohol dehydrogenase: ccbrp13_62760; S-(hydroxymethyl)glutathione dehydrogenase / alcohol dehydrogenase: ccbrp13_57130, ccbrp13_57150.
- cis-3-Chloroacrylic acid <=> cis-3-Chloroallyl aldehyde. cis-3-Chloroallyl aldehyde + H2O <=> cis-3-Chloroacrylic acid + 2 H+ (R05238, EC 1.2.1.3). Catalysed by aldehyde dehydrogenase (NAD+): ccbrp13_01630, dhaS.
- cis-3-Chloroallyl aldehyde <=> cis-3-Chloro-2-propene-1-ol. cis-3-Chloro-2-propene-1-ol + NAD+ <=> cis-3-Chloroallyl aldehyde + NADH + H+ (R05234, EC 1.1.1.1). Catalysed by alcohol dehydrogenase: ccbrp13_62760; S-(hydroxymethyl)glutathione dehydrogenase / alcohol dehydrogenase: ccbrp13_57130, ccbrp13_57150.
- Chloroacetic acid <=> Chloroacetaldehyde. Chloroacetaldehyde + NAD+ + H2O <=> Chloroacetic acid + NADH + H+ (R05286, EC 1.2.1.3). Catalysed by aldehyde dehydrogenase (NAD+): ccbrp13_01630, dhaS.
- Chloroacetic acid <=> Glycolate. Chloroacetic acid + H2O <=> Glycolate + Hydrochloric acid (R05287, EC 3.8.1.3). Catalysed by haloacetate dehalogenase: ccbrp13_21880.
- cis-2-Chloro-4-carboxymethylenebut-2-en-1,4-olide <=> 2-Chloromaleylacetate. cis-2-Chloro-4-carboxymethylenebut-2-en-1,4-olide + H2O <=> 2-Chloromaleylacetate (R05511, EC 3.1.1.45). Catalysed by carboxymethylenebutenolidase: ccbrp13_09280, ccbrp13_36050, ccbrp13_69520.
- 4-Chlorocatechol <=> 5-Chloro-2-hydroxymuconic semialdehyde. 4-Chlorocatechol + Oxygen <=> 5-Chloro-2-hydroxymuconic semialdehyde (R05406, EC 1.13.11.2). Catalysed by catechol 2,3-dioxygenase: catE.
- L-Allothreonine <=> Glycine. L-Allothreonine <=> Glycine + Acetaldehyde (R06171, EC 4.1.2.48). Catalysed by threonine aldolase: ccbrp13_23240.
- 4-Fluoromuconolactone <=> 2-Maleylacetate. 4-Fluoromuconolactone + H2O <=> 2-Maleylacetate + Hydrofluoric acid (R08121, EC 3.1.1.45). Catalysed by carboxymethylenebutenolidase: ccbrp13_09280, ccbrp13_36050, ccbrp13_69520.
- Linamarin <=> Acetone cyanohydrin. Linamarin + H2O <=> Acetone cyanohydrin + beta-D-Glucose (R10040, EC 3.2.1.21). Catalysed by beta-glucosidase: ccbrp13_01080, ccbrp13_05890, ccbrp13_25510, ccbrp13_71120; beta-glucosidase: bglB, ccbrp13_48560, ccbrp13_59410.
- (S)-2-Aminobutanoate <=> 2-Oxobutanoate. (S)-2-Aminobutanoate + 2-Oxoglutarate <=> 2-Oxobutanoate + L-Glutamate (R10991, EC 2.6.1.42). Catalysed by branched-chain amino acid aminotransferase: ccbrp13_22370, ccbrp13_49530.
- Acyl-[acyl-carrier protein] <=> Acyl phosphate. Acyl-[acyl-carrier protein] + Orthophosphate <=> Acyl phosphate + Acyl-carrier protein (R12240, EC 2.3.1.274). Catalysed by phosphate acyltransferase: plsX (ccbrp13_50030).
- Daidzin <=> Daidzein. Daidzin + H2O <=> Daidzein + beta-D-Glucose (R13051, EC 3.2.1.21). Catalysed by beta-glucosidase: ccbrp13_01080, ccbrp13_05890, ccbrp13_25510, ccbrp13_71120; beta-glucosidase: bglB, ccbrp13_48560, ccbrp13_59410.
- 2-Aminoethylphosphonate <=> Phosphonoacetaldehyde. 2-Aminoethylphosphonate + Oxygen + H2O <=> Phosphonoacetaldehyde + Ammonia + Hydrogen peroxide (R13389, EC 1.5.3.27). Catalysed by 2-(methylaminoethyl)phosphonate oxidase: ccbrp13_06790.
- Acyl-[acyl-carrier protein] + Malonyl-[acyl-carrier protein] <=> 3-Oxoacyl-[acyl-carrier protein] + CO2 + Acyl-carrier protein (R02768, EC 2.3.1.179). Catalysed by 3-oxoacyl-[acyl-carrier-protein] synthase II: ccbrp13_05740, ccbrp13_36610, ccbrp13_36620, ccbrp13_48130, fabF_1, ccbrp13_67020, ccbrp13_67030.

Other genes on the map
- ccbrp13_66510: stearoyl-CoA 9-desaturase [K00507; EC 1.14.19.1]
- atpB (ccbrp13_52710): ATP synthase subunit a [K02108]
- atpF (ccbrp13_52690): ATP synthase subunit b [K02109]
- ccbrp13_52700: ATP synthase F0 subunit C [K02110]
- atpA (ccbrp13_52670): ATP synthase subunit alpha [K02111; EC 7.1.2.2, 7.2.2.1]
- ccbrp13_52650: ATP synthase subunit beta [K02112; EC 7.1.2.2, 7.2.2.1]
- ccbrp13_52680: F0F1 ATP synthase subunit delta [K02113]
- atpC (ccbrp13_52640): ATP synthase epsilon chain [K02114]
- atpG_1 (ccbrp13_52660): ATP synthase gamma chain [K02115]
- atpG_2 (ccbrp13_69410): ATP synthase gamma chain [K02115]
- ctaD (ccbrp13_01140): cytochrome c oxidase subunit 1 [K02274; EC 7.1.1.9]
- ccbrp13_51770: cytochrome c oxidase subunit 1 [K02274; EC 7.1.1.9]
- ccbrp13_01150: cytochrome c oxidase subunit II [K02275; EC 7.1.1.9]
- ccbrp13_51760: cytochrome c oxidase subunit 2 [K02275; EC 7.1.1.9]
- ctaE (ccbrp13_51790): cytochrome b6 [K02276; EC 7.1.1.9]
- nagB_1 (ccbrp13_00930): glucosamine-6-phosphate deaminase [K02564; EC 3.5.99.6]
- nagB_2 (ccbrp13_57050): glucosamine-6-phosphate deaminase [K02564; EC 3.5.99.6]
- ccbrp13_61650: hypothetical protein [K02638]
- ccbrp13_67420: hypothetical protein [K02638]
- ccbrp13_29040: ADP-heptose--LPS heptosyltransferase [K02843; EC 2.4.99.24]
- ccbrp13_29060: ADP-heptose--LPS heptosyltransferase [K02843; EC 2.4.99.24]
- ftsI (ccbrp13_51620): penicillin-binding protein [K03587; EC 3.4.16.4]
- ccbrp13_03720: NADH dehydrogenase [K03885; EC 1.6.5.9]
- ndh (ccbrp13_41830): NADH dehydrogenase [K03885; EC 1.6.5.9]
- ccbrp13_61720: NAD(P)/FAD-dependent oxidoreductase [K03885; EC 1.6.5.9]
- ccbrp13_61980: NAD(P)/FAD-dependent oxidoreductase [K03885; EC 1.6.5.9]
- qcrB (ccbrp13_24550): menaquinol-cytochrome c reductase cytochrome b subunit [K03887; EC 7.1.1.8]
- ccbrp13_40600: penicillin-binding protein [K05364]
- ccbrp13_40610: penicillin-binding protein [K05364]
- ccbrp13_11760: penicillin-binding protein [K05366; EC 2.4.99.28, 3.4.16.4]
- ccbrp13_06210: D-alanyl-D-alanine carboxypeptidase [K07258; EC 3.4.16.4]
- ccbrp13_30730: D-alanyl-D-alanine carboxypeptidase [K07258; EC 3.4.16.4]
- ccbrp13_33570: D-alanyl-D-alanine carboxypeptidase [K07258; EC 3.4.16.4]
- ccbrp13_37380: D-alanyl-D-alanine carboxypeptidase [K07258; EC 3.4.16.4]
- ccbrp13_59100: D-alanyl-D-alanine carboxypeptidase [K07258; EC 3.4.16.4]
- ccbrp13_10010: acid phosphatase [K21302; EC 3.1.3.64]
- ccbrp13_35000: glucose dehydrogenase [K22969; EC 1.1.1.47]
- ccbrp13_37690: TIGR00300 family protein [K28013; EC 4.3.1.12]

Modules complete in this genome
- Valine/isoleucine biosynthesis, pyruvate => valine / 2-oxobutanoate => isoleucine (M00019)
- Cysteine biosynthesis, serine => cysteine (M00021)
- Shikimate pathway, phosphoenolpyruvate + erythrose-4P => chorismate (M00022)
- Tryptophan biosynthesis, chorismate => tryptophan (M00023)
- Riboflavin biosynthesis, plants and bacteria, GTP => riboflavin/FMN/FAD (M00125)
- C10-C20 isoprenoid biosynthesis, bacteria (M00364)
- C10-C20 isoprenoid biosynthesis, archaea (M00365)
- Ornithine biosynthesis, glutamate => ornithine (M00028)
- Adenine ribonucleotide biosynthesis, IMP => ADP,ATP (M00049)
- Guanine ribonucleotide biosynthesis, IMP => GDP,GTP (M00050)
- Pyrimidine ribonucleotide biosynthesis, UMP => UDP/UTP,CDP/CTP (M00052)
- Deoxyribonucleotide biosynthesis, ADP/GDP/CDP/UDP => dATP/dGTP/dCTP/dUTP (M00053)
- Leucine degradation, leucine => acetoacetate + acetyl-CoA (M00036)
- beta-Oxidation, acyl-CoA synthesis (M00086)
- Cysteine biosynthesis, homocysteine + serine => cysteine (M00338)
- NADH:quinone oxidoreductase, prokaryotes (M00144)
- Succinate dehydrogenase, prokaryotes (M00149)
- Citrate cycle, first carbon oxidation, oxaloacetate => 2-oxoglutarate (M00010)
- Citrate cycle, second carbon oxidation, 2-oxoglutarate => oxaloacetate (M00011)
- Glyoxylate cycle (M00012)
- Glycolysis, core module involving three-carbon compounds (M00002)
- Gluconeogenesis, oxaloacetate => fructose-6P (M00003)
- Pentose phosphate pathway (Pentose phosphate cycle) (M00004)
- PRPP biosynthesis, ribose-5P => PRPP (M00005)
- Pentose phosphate pathway, oxidative phase, glucose-6P => ribulose-5P (M00006)
- Glycolysis (Embden-Meyerhof pathway), glucose => pyruvate (M00001)
- NAD biosynthesis, aspartate => quinolinate => NAD (M00115)
- Menaquinone biosynthesis, chorismate (+ polyprenyl-PP) => menaquinol (M00116)
- Pentose phosphate pathway, non-oxidative phase, fructose-6P => ribose-5P (M00007)
- Citrate cycle (TCA cycle, Krebs cycle) (M00009)
- Threonine biosynthesis, aspartate => homoserine => threonine (M00018)
- Coenzyme A biosynthesis, pantothenate => CoA (M00120)
- C5 isoprenoid biosynthesis, non-mevalonate pathway (M00096)
- Propanoyl-CoA metabolism, propanoyl-CoA => succinyl-CoA (M00741)
- Cytochrome c oxidase, prokaryotes (M00155)
- Glycine cleavage system (M00621)
- Galactose degradation, Leloir pathway, galactose => alpha-D-glucose-1P (M00632)
- UDP-Gal biosynthesis, Gal => UDP-Gal (M00554)
- Isoleucine biosynthesis, threonine => 2-oxobutanoate => isoleucine (M00570)
- F-type ATPase, prokaryotes and chloroplasts (M00157)
- Leucine biosynthesis, 2-oxoisovalerate => 2-oxoisocaproate (M00432)
- Fatty acid biosynthesis, initiation (M00082)
- Fatty acid biosynthesis, elongation (M00083)
- CAM (Crassulacean acid metabolism), dark (M00168)
- Pyruvate oxidation, pyruvate => acetyl-CoA (M00307)
- beta-Oxidation (M00087)
- Arginine biosynthesis, ornithine => arginine (M00844)
- Proline degradation, proline => glutamate (M00970)
- Adenine ribonucleotide degradation, AMP => Urate (M00958)
- Pyridoxal phosphate biosynthesis, R5P + glyceraldehyde-3P + glutamine => pyridoxal-P (M00916)
- Thiamine salvage pathway, HMP/HET => TMP (M00899)
- PreQ1 biosynthesis, GTP => 7-Aminomethyl-7-deazaguanine (M00988)
- GDP-Man biosynthesis, Fru-6P => GDP-Man (M01000)

Related pathways
- Glycolysis / Gluconeogenesis; Citrate cycle (TCA cycle); Pentose phosphate pathway; Pentose and glucuronate interconversions; Fructose and mannose metabolism; Galactose metabolism; Ascorbate and aldarate metabolism; Fatty acid biosynthesis; Fatty acid degradation; Mycolic acid biosynthesis; Steroid biosynthesis; Ubiquinone and other terpenoid-quinone biosynthesis; Oxidative phosphorylation; Arginine biosynthesis; Purine metabolism; Pyrimidine metabolism; Alanine, aspartate and glutamate metabolism; Tetracycline biosynthesis; Glycine, serine and threonine metabolism; Monobactam biosynthesis; Cysteine and methionine metabolism; Valine, leucine and isoleucine degradation; Valine, leucine and isoleucine biosynthesis; Lysine biosynthesis; Lysine degradation; Penicillin and cephalosporin biosynthesis; Arginine and proline metabolism; Prodigiosin biosynthesis; Histidine metabolism; Tyrosine metabolism; Phenylalanine metabolism; Chlorocyclohexane and chlorobenzene degradation; Benzoate degradation; Fluorobenzoate degradation; Tryptophan metabolism; Phenylalanine, tyrosine and tryptophan biosynthesis; Novobiocin biosynthesis; beta-Alanine metabolism; Taurine and hypotaurine metabolism; Phosphonate and phosphinate metabolism; Selenocompound metabolism; Cyanoamino acid metabolism; D-Amino acid metabolism; Glutathione metabolism; Starch and sucrose metabolism; Other glycan degradation; Amino sugar and nucleotide sugar metabolism; Streptomycin biosynthesis; Polyketide sugar unit biosynthesis; Lipopolysaccharide biosynthesis; Biosynthesis of various nucleotide sugars; O-Antigen repeat unit biosynthesis; Exopolysaccharide biosynthesis; Peptidoglycan biosynthesis; Teichoic acid biosynthesis; Glycerolipid metabolism; Inositol phosphate metabolism; Glycerophospholipid metabolism; Ether lipid metabolism; Sulfoquinovose metabolism; alpha-Linolenic acid metabolism; Sphingolipid metabolism; Pyruvate metabolism; Xylene degradation; Toluene degradation; Chloroalkane and chloroalkene degradation; Naphthalene degradation; Aminobenzoate degradation; Glyoxylate and dicarboxylate metabolism; Propanoate metabolism; Styrene degradation; Butanoate metabolism; C5-Branched dibasic acid metabolism; One carbon pool by folate; Methane metabolism; Carbon fixation by Calvin cycle; Other carbon fixation pathways; Thiamine metabolism; Riboflavin metabolism; Vitamin B6 metabolism; Nicotinate and nicotinamide metabolism; Pantothenate and CoA biosynthesis; Biotin metabolism; Lipoic acid metabolism; Folate biosynthesis; Porphyrin metabolism; Terpenoid backbone biosynthesis; Carotenoid biosynthesis; Pinene, camphor and geraniol degradation; Sesquiterpenoid and triterpenoid biosynthesis; Nitrogen metabolism; Sulfur metabolism; Degradation of flavonoids; Steroid degradation; Biosynthesis of various antibiotics; Biosynthesis of various plant secondary metabolites; Biosynthesis of unsaturated fatty acids; Biosynthesis of vancomycin group antibiotics; Biosynthesis of type II polyketide backbone; Biosynthesis of type II polyketide products
